Path2Models BMID000000142418: genome-scale metabolic model of Helicobacter cetorum (strain ATCC BAA-540 / MIT 99-5656)
Generated automatically from KEGG and MetaCyc with the SuBliMinaL Toolbox for the Path2Models project (PMID 24180668). The file also holds 660 placeholder transport steps without genes, one for each metabolite, which are not listed.

The model has 586 reactions, 1262 metabolites and 335 genes. Metabolites by compartment: intracellular 615, extracellular 614, biomass 33.
The model assigns no subsystems; reactions are grouped by the KEGG pathway of their KEGG reaction, so a group may be only a fragment of its pathway. Arrows are two-way because the pipeline did not curate directions.

Subsystems (reactions, genes):
- Purine metabolism: 55, 36
- Fatty acid biosynthesis: 42, 10
- Pyrimidine metabolism: 36, 33
- Glycolysis / Gluconeogenesis: 27, 21
- Arginine and proline metabolism: 27, 15
- Phenylalanine, tyrosine and tryptophan biosynthesis: 27, 17
- Amino sugar and nucleotide sugar metabolism: 26, 21
- Aminoacyl-tRNA biosynthesis: 23, 26
- Alanine, aspartate and glutamate metabolism: 22, 13
- Lipopolysaccharide biosynthesis: 20, 17
- Methane metabolism: 19, 19
- Folate biosynthesis: 19, 13
- Pentose phosphate pathway: 18, 14
- Citrate cycle (TCA cycle): 18, 15
- Pyruvate metabolism: 18, 22
- Glycerophospholipid metabolism: 18, 11
- Cysteine and methionine metabolism: 16, 21
- Pantothenate and CoA biosynthesis: 16, 10
- Biotin metabolism: 16, 10
- Carbon fixation in photosynthetic organisms: 15, 12
- Glycine, serine and threonine metabolism: 15, 13
- Carbon fixation pathways in prokaryotes: 15, 27
- Terpenoid backbone biosynthesis: 15, 10
- Glyoxylate and dicarboxylate metabolism: 14, 12
- Nitrogen metabolism: 13, 9
- Lysine biosynthesis: 13, 11
- Peptidoglycan biosynthesis: 13, 9
- Nicotinate and nicotinamide metabolism: 12, 7
- Porphyrin and chlorophyll metabolism: 12, 13
- Reactions with no subsystem: 11, 22
- Valine, leucine and isoleucine biosynthesis: 11, 2
- Fructose and mannose metabolism: 10, 7
- Glutathione metabolism: 10, 5
- Thiamine metabolism: 10, 7
- Ubiquinone and other terpenoid-quinone biosynthesis: 9, 5
- One carbon pool by folate: 9, 5
- Riboflavin metabolism: 9, 6
- Valine, leucine and isoleucine degradation: 7, 9
- D-Glutamine and D-glutamate metabolism: 6, 6
- Starch and sucrose metabolism: 5, 4
- Galactose metabolism: 5, 4
- Biosynthesis of unsaturated fatty acids: 5, 4
- Cyanoamino acid metabolism: 5, 3
- Taurine and hypotaurine metabolism: 5, 6
- Phenylalanine metabolism: 5, 2
- Selenocompound metabolism: 5, 5
- Propanoate metabolism: 5, 11
- Glycerolipid metabolism: 4, 4
- Ether lipid metabolism: 4, 1
- Butanoate metabolism: 3, 7
- Glucosinolate biosynthesis: 3, 1
- beta-Alanine metabolism: 3, 3
- Tyrosine metabolism: 3, 1
- Vitamin B6 metabolism: 3, 3
- Pentose and glucuronate interconversions: 2, 2
- Tropane, piperidine and pyridine alkaloid biosynthesis: 2, 1
- Novobiocin biosynthesis: 2, 2
- Isoquinoline alkaloid biosynthesis: 2, 1
- D-Alanine metabolism: 2, 2
- Streptomycin biosynthesis: 2, 2
- Arachidonic acid metabolism: 2, 2
- alpha-Linolenic acid metabolism: 2, 1
- Inositol phosphate metabolism: 1, 1
- Atrazine degradation: 1, 4
- Benzoxazinoid biosynthesis: 1, 1
- Butirosin and neomycin biosynthesis: 1, 1
- Tetracycline biosynthesis: 1, 4
- Aflatoxin biosynthesis: 1, 4
- Linoleic acid metabolism: 1, 1
- Zeatin biosynthesis: 1, 1
- Xylene degradation: 1, 2
- Benzoate degradation: 1, 2
- Dioxin degradation: 1, 2
- Biosynthesis of ansamycins: 1, 1
- Phosphonate and phosphinate metabolism: 1, 1
- Nitrotoluene degradation: 1, 4

Biomass reaction BIOMASS_REACTION: glycine + L-tyrosine zwitterion + L-aspartate(1-) + L-lysinium(1+) + L-threonine zwitterion + L-isoleucine zwitterion + L-leucine zwitterion + L-valine zwitterion + L-argininium(1+) + L-asparagine zwitterion + glutamate(1-) + L-glutamine zwitterion + L-proline + L-histidine zwitterion + L-alanine zwitterion + L-serine + L-cysteine zwitterion + L-methionine zwitterion + L-phenylalanine + L-tryptophan zwitterion + AMP + GMP(3-) + CMP + UMP(2-) + dAMP + dGMP(2-) + dCMP(2-) + dTMP + glycogen + ATP => ADP + phosphate + biomass